EMBL GEMs Staphylococcus xylosus HKUOPL8: TCA cycle
Organism: Staphylococcus xylosus HKUOPL8
4 reactions and 6 genes.
The model file names no subsystems; reactions are grouped by the subsystem or pathway that their identifiers have in BiGG, VMH, KEGG or MetaCyc, so a group may be only a fragment of its pathway.

1. 2-oxoglutarate synthase (rev), EC 1.2.7.3
   2-Oxoglutarate + CoA + H+ + Oxidized ferredoxin => CO2 + Succinyl-CoA + Reduced ferredoxin  (cytosol)
   Genes: DYA11_RS07905 and DYA11_RS07910

2. Pyruvate carboxylase, EC 6.4.1.1
   ATP + Bicarbonate + Pyruvate => ADP + H+ + Oxaloacetate + Phosphate  (cytosol)
   Genes: DYA11_RS08720 or WP_080704780.1

3. Pyruvate dehydrogenase (dihydrolipoamide dehydrogenase) reversible, EC 1.8.1.4
   NAD+ + Dihydrolipoamide => H+ + NADH + Lipoamide  (cytosol)
   Genes: lpdA or lpdA

4. Oxoglutarate dehydrogenase (lipoamide), EC 1.2.4.2
   2-Oxoglutarate + H+ + Lipoamide <=> CO2 + S Succinyldihydrolipoamide  (cytosol)
   Genes: WP_029377300.1

Genes: WP_029377300.1, DYA11_RS07905, DYA11_RS07910, DYA11_RS08720, WP_080704780.1, lpdA